# Cardiolipin Biosynthesis CL(12:0/15:1(9Z)/18:1(9Z)/27:0) (PW007128)

Organism: Saccharomyces cerevisiae S288C
Source: YMDB

## Reactions of these enzymes among the pathway's metabolites
1. PA(12:0/15:1(9Z)) + Hydrogen Ion + Cytidine triphosphate => Pyrophosphate + CDP-DG(12:0/15:1(9Z)); enzyme: Phosphatidate cytidylyltransferase (CDS1), Phosphatidate cytidylyltransferase, mitochondrial (TAM41)
2. CDP-DG(12:0/15:1(9Z)) + Glycerol 3-phosphate => PGP(16:0/16:0) + Hydrogen Ion + Cytidine monophosphate; enzyme: CDP-diacylglycerol--glycerol-3-phosphate 3-phosphatidyltransferase (PGS1)
3. PGP(16:0/16:0) + water => phosphate + PG(16:0/16:0); enzyme: Phosphatidylglycerophosphatase GEP4, mitochondrial (GEP4)
4. PG(16:0/16:0) + CDP-DG(18:1(9Z)/27:0) => Cytidine monophosphate + Hydrogen Ion + CL(12:0/15:1(9Z)/18:1(9Z)/27:0); enzyme: Cardiolipin synthase (CRD1)
5. CL(12:0/15:1(9Z)/18:1(9Z)/27:0) => 1-MLCL(0:0/12:0/15:1(9Z)/18:1(9Z)); enzyme: Cld1p (N1P9W4)
6. 2-MLCL(12:0/15:1(9Z)/18:1(9Z)/0:0) => CL(12:0/15:1(9Z)/18:1(9Z)/27:0); enzyme: Taz1p (N1NWI7)

## Proteins
Probable 1-acyl-sn-glycerol-3-phosphate acyltransferase (SLC1, YDL052C, P33333); Glycerol-3-phosphate O-acyltransferase 1 (GPT1, YBL011W, P32784); Glycerol-3-phosphate O-acyltransferase 2 (GPT2, YKR067W, P36148); Lysophospholipid acyltransferase (ALE1, YOR175C, Q08548); CDP-diacylglycerol--glycerol-3-phosphate 3-phosphatidyltransferase (PGS1, YCL004W, P25578); Phosphatidate cytidylyltransferase (CDS1, YBR029C, P38221); Cardiolipin synthase (CRD1, YDL142C, Q07560); Lipase 5 (TGL5, YOR081C, Q12043); Lipase 4 (TGL4, YKR089C, P36165); Phosphatidylglycerophosphatase GEP4, mitochondrial (GEP4, YHR100C, P38812); Taz1p (N1NWI7); Cld1p (N1P9W4); Mitochondrial distribution and morphology protein 35 (MDM35, YKL053C-A, O60200); Mitochondrial distribution and morphology protein 10 (MDM10, YAL010C, P18409); Maintenance of mitochondrial morphology protein 1 (MMM1, YLL006W, P41800); Mitochondrial distribution and morphology protein 34 (MDM34, YGL219C, P53083); Phosphatidate cytidylyltransferase, mitochondrial (TAM41, YGR046W, P53230); Protein UPS1, mitochondrial (UPS1, YLR193C, Q05776); Lysophosphatidic acid:oleoyl-CoA acyltransferase 1 (LOA1, YPR139C, Q06508); Mitochondrial distribution and morphology protein 12 (MDM12, YOL009C, Q92328)

## Metabolites
Coenzyme A; Glycerol 3-phosphate; Pyrophosphate; LPA(16:0/0:0); Cytidine triphosphate; Palmityl-CoA; Dihydroxyacetone phosphate; Cytidine monophosphate; NADPH; NADP; hexadec-2-enoyl-CoA; palmitoyl-CoA; hydron; water; phosphate; PA(16:0/16:1(9Z)); CL(12:0/15:1(9Z)/18:1(9Z)/27:0); 1-MLCL(0:0/12:0/15:1(9Z)/18:1(9Z)); 2-MLCL(12:0/15:1(9Z)/18:1(9Z)/0:0); CDP-DG(12:0/15:1(9Z)); CDP-DG(18:1(9Z)/27:0); PA(12:0/15:1(9Z)); PGP(16:0/16:0); PG(16:0/16:0); Glycerone phosphate